Phosphatidylethanolamine Biosynthesis PE(16:0/20:5(5Z,8Z,11Z,14Z,17Z)) (SMP0015162, PW016034)

Organism: Homo sapiens
Category: Metabolite Pathway / Metabolic

Summary
Phosphatidylethanolamines (PE) are a class of phospholipids that incorporate a phosphoric acid headgroup into a diacylglycerol backbone. They are the second most abundant phospholipid in eukaryotic cell membranes, and contrary to phosphatidylcholine, it is concentrated with phosphatidylserine in the cell membrane's inner leaflet. In Homo sapiens, there exist two phosphatidylethanolamine biosynthesis pathways. In the visualization, all enzymes that are dark green in colour are membrane-localized. The first pathway synthesizes phosphatidylethanolamine from ethanolamine via the Kennedy pathway. First, the cytosol-localized enzyme choline/ethanolamine kinase catalyzes the conversion of choline into phosphocholine. Second, choline-phosphate cytidylyltransferase, localized to the endoplasmic reticulum membrane, catalyzes the conversion of phosphocholine to CDP-choline. Last, choline/ethanolaminephosphotransferase catalyzes phosphatidylcholine biosynthesis from CDP-choline. It requires either magnesium or manganese ions as cofactors. Phosphatidylethanolamine is also synthesized from phosphatidylserine at the mitochondrial inner membrane by phosphatidylserine decarboxylase. Phosphatidylserine, itself, is synthesized using a base-exchange reaction with phosphatidylcholine. This reaction is catalyzed by phosphatidylserine synthase which is located in the endoplasmic reticulum membrane.

Reactions
1. Ethanolamine + Adenosine triphosphate => Adenosine diphosphate + Hydrogen Ion + O-Phosphoethanolamine; catalyst: Choline kinase alpha (CHKA); EC 2.7.1.82
2. Cytidine triphosphate + O-Phosphoethanolamine => CDP-Ethanolamine + Pyrophosphate; catalyst: Ethanolamine-phosphate cytidylyltransferase (PCYT2); EC 2.7.7.14
3. CDP-Ethanolamine + DG(16:0/20:5(5Z,8Z,11Z,14Z,17Z)/0:0) => Cytidine monophosphate + PE(16:0/20:5(5Z,8Z,11Z,14Z,17Z)); catalyst: Choline/ethanolaminephosphotransferase 1 (CEPT1)
4. PC(16:0/20:5(5Z,8Z,11Z,14Z,17Z)) + L-Serine => Choline + PS(16:0/20:5(5Z,8Z,11Z,14Z,17Z)); catalyst: Phosphatidylserine synthase 1 (PTDSS1); EC 2.7.8.-
5. PS(16:0/20:5(5Z,8Z,11Z,14Z,17Z)) => Carbon dioxide + PE(16:0/20:5(5Z,8Z,11Z,14Z,17Z)); catalyst: Phosphatidylserine decarboxylase proenzyme (PISD)

Linked pathways
Phosphatidylcholine Biosynthesis via PC(16:0/20:5(5Z,8Z,11Z,14Z,17Z))

Proteins
Phosphatidylserine synthase 1 (PTDSS1, P48651); Phosphatidylserine decarboxylase proenzyme (PISD, Q9UG56); Ethanolamine-phosphate cytidylyltransferase (PCYT2, Q99447); Choline/ethanolaminephosphotransferase 1 (CEPT1, Q9Y6K0); Choline kinase alpha (CHKA, P35790)

Metabolites
Adenosine diphosphate; Adenosine triphosphate; CDP-Ethanolamine; Carbon dioxide; Choline; Cytidine monophosphate; Cytidine triphosphate; DG(16:0/20:5(5Z,8Z,11Z,14Z,17Z)/0:0); Ethanolamine; Hydrogen Ion; L-Serine; O-Phosphoethanolamine; PC(16:0/20:5(5Z,8Z,11Z,14Z,17Z)); PE(16:0/20:5(5Z,8Z,11Z,14Z,17Z)); PS(16:0/20:5(5Z,8Z,11Z,14Z,17Z)); Pyrophosphate

References
PMID 22791820, PMID 10893425, PMID 19915674, PMID 1618328, PMID 16554811, PMID 15489334, PMID 9083101, PMID 14702039